One subsystem of Model Exported from COBRA Toolbox (hongzhonglu/yeast_GEM_multi_omics_analysis), a genome-scale metabolic model of Saccharomyces cerevisiae S288C: 12 reactions and 15 genes.

reaction | equation | compartment | EC | gene rule | PMID
NAD nucleosidase nuclear | H2O + NAD => ADP-ribose + H+ + nicotinamide | cytoplasm | - | SIR2 or HST4 or HST1 or HST3 or HST2 | -
NADH kinase | ATP + NADH => ADP + H+ + NADPH | cytoplasm | - | YEF1 or UTR1 | -
NADH kinase mitochondrial | ATP + NADH => ADP + H+ + NADPH | cytoplasm | - | YEF1 or UTR1 or POS5 | -
NAPRtase | ATP + H+ + nicotinate + PRPP => ADP + diphosphate + nicotinic acid D-ribonucleotide + phosphate | cytoplasm | - | NPT1 | -
nicotinamidase | H2O + nicotinamide => ammonium + nicotinate | cytoplasm | - | PNC1 | -
NAPRtase | ATP + H+ + nicotinate + PRPP => ADP + diphosphate + nicotinic acid D-ribonucleotide + phosphate | cytoplasm | - | NPT1 | -
nicotinate-nucleotide adenylyltransferase | ATP + H+ + nicotinic acid D-ribonucleotide => deamido-NAD(+) + diphosphate | cytoplasm | - | NMA2 or NMA1 | -
NAD synthase | ATP + deamido-NAD(+) + H2O + L-glutamine => AMP + diphosphate + H+ + L-glutamate + NAD | cytoplasm | - | QNS1 | -
nicotinamide N-methyltransferase | nicotinamide + S-adenosyl-L-methionine => 1-methylnicotinamide + S-adenosyl-L-homocysteine | cytoplasm | - | NNT1 | -
nicotinamide-nucleotide adenylyltransferase | ATP + H+ + NMN => diphosphate + NAD | cytoplasm | - | NMA2 or NMA1 | -
nicotinate-nucleotide diphosphorylase (carboxylating) | 2 H+ + PRPP + quinolinate => CO2 + diphosphate + nicotinic acid D-ribonucleotide | cytoplasm | - | BNA6 | -
nicotinate-nucleotide diphosphorylase (carboxylating) | 2 H+ + PRPP + quinolinate => CO2 + diphosphate + nicotinic acid D-ribonucleotide | cytoplasm | - | BNA6 | -

Genes: SIR2, HST4, HST1, HST3, HST2, QNS1, YEF1, UTR1, POS5, NPT1, PNC1, NNT1, NMA2, NMA1, BNA6

Subsystem: Nicotinate and nicotinamide metabolism